A KEGG organism pathway
Organism: Shewanella sp. MTB7 (Prokaryotes > Bacteria > other Gammaproteobacteria > Shewanella)
Derived from the reference map by orthology, which does not show that the pathway is active here.
Only part of this genome's gene assignments is listed here.

Reactions
  5-Carboxy-2-pentenoyl-CoA => (3S)-3-Hydroxyadipyl-CoA. 5-Carboxy-2-pentenoyl-CoA + H2O <=> (3S)-3-Hydroxyadipyl-CoA (R06942, EC 4.2.1.17). Catalysed by 3-hydroxyacyl-CoA dehydrogenase / enoyl-CoA hydratase / 3-hydroxybutyryl-CoA epimerase: fadJ (HWQ47_10075); 3-hydroxyacyl-CoA dehydrogenase / enoyl-CoA hydratase / 3-hydroxybutyryl-CoA epimerase / enoyl-CoA isomerase: fadB (HWQ47_00160).
  (3S)-3-Hydroxyadipyl-CoA => 3-Oxoadipyl-CoA. (3S)-3-Hydroxyadipyl-CoA + NAD+ <=> 3-Oxoadipyl-CoA + NADH + H+ (R06941, EC 1.1.1.35). Catalysed by 3-hydroxyacyl-CoA dehydrogenase / enoyl-CoA hydratase / 3-hydroxybutyryl-CoA epimerase: fadJ; 3-hydroxyacyl-CoA dehydrogenase / enoyl-CoA hydratase / 3-hydroxybutyryl-CoA epimerase / enoyl-CoA isomerase: fadB.

The pathway described above: Caprolactam degradation - Shewanella sp. MTB7
KEGG pathway shem00930
Class: Metabolism > Xenobiotics biodegradation and metabolism
